One subsystem of Serratia_liquefaciens_S45_bc45_testmultiplegenomes (TheMEMOLab/SalmonMicrobialGenomeAtlas_SMGA), a genome-scale metabolic model of Serratia liquefaciens: 38 reactions and 41 genes.

1. trans-4-Hydroxy-L-proline 2-epimerase
   trans-4-hydroxy-L-proline <=> cis-4-Hydroxy-D-proline  (cytosol)
   Genes: Serratia_liquefaciens_S45_bc45__testmultiplegenomes.RAST.CDS.5347

2. cis-4-Hydroxy-D-proline:oxygen oxidoreductase (deaminating)
   cis-4-Hydroxy-D-proline + O2 => 1-Pyrroline-4-hydroxy-2-carboxylate + Hydrogen peroxide + proton  (cytosol)
   Genes: Serratia_liquefaciens_S45_bc45__testmultiplegenomes.RAST.CDS.5346

3. 1-Pyrroline-4-hydroxy-2-carboxylate aminohydrolase (decyclizing)
   1-Pyrroline-4-hydroxy-2-carboxylate + Water + proton <=> 2,5-Dioxopentanoate + Ammonium  (cytosol)
   Genes: Serratia_liquefaciens_S45_bc45__testmultiplegenomes.RAST.CDS.5349

4. 5-deoxyadenosine nuclosidase
   5-Deoxyadenosine + Water => 5-deoxyribose + Adenine  (cytosol)

5. acetylglutamate kinase, EC 2.7.2.8
   N-acetyl-L-glutamate(2-) + ATP => N-acetyl-L-gamma-glutamyl phosphate(3-) + ADP  (cytosol)
   Genes: Serratia_liquefaciens_S45_bc45__testmultiplegenomes.RAST.CDS.2075

6. acetylornithine transaminase, EC 2.6.1.11
   N(2)-acetyl-L-ornithine + 2-Oxoglutarate <=> 2-acetamido-5-oxopentanoate + L-glutamate  (cytosol)
   Genes: Serratia_liquefaciens_S45_bc45__testmultiplegenomes.RAST.CDS.2275 or Serratia_liquefaciens_S45_bc45__testmultiplegenomes.RAST.CDS.2274

7. gamma glutamyl putrescine synthase, EC 6.3.1.11
   ATP + L-glutamate + Putrescine => ADP + gamma-glutamyl-putrescine + proton + hydrogenphosphate  (cytosol)
   Genes: Serratia_liquefaciens_S45_bc45__testmultiplegenomes.RAST.CDS.5054 or Serratia_liquefaciens_S45_bc45__testmultiplegenomes.RAST.CDS.3678

8. glutamate 5-kinase, EC 2.7.2.11
   ATP + L-glutamate => ADP + L-Glutamate 5-phosphate  (cytosol)
   Genes: Serratia_liquefaciens_S45_bc45__testmultiplegenomes.RAST.CDS.949

9. Glutamate-5-semialdehyde dehydrogenase, reversible
   L-Glutamate 5-phosphate + proton + Nicotinamide adenine dinucleotide phosphate - reduced <=> L-Glutamate 5-semialdehyde + Nicotinamide adenine dinucleotide phosphate + hydrogenphosphate  (cytosol)
   Genes: Serratia_liquefaciens_S45_bc45__testmultiplegenomes.RAST.CDS.948

10. Adenosylmethionine Decarboxylase, EC 4.1.1.50
   S-Adenosyl-L-methionine + proton => S-Adenosylmethioninamine + Carbon dioxide  (cytosol)
   Genes: Serratia_liquefaciens_S45_bc45__testmultiplegenomes.RAST.CDS.2783

11. allophanate hydrolase, EC 3.5.1.54
   Allophanate + Water + 3 proton => 2 Carbon dioxide + 2 Ammonium  (cytosol)
   Genes: Serratia_liquefaciens_S45_bc45__testmultiplegenomes.RAST.CDS.396 or (Serratia_liquefaciens_S45_bc45__testmultiplegenomes.RAST.CDS.585 and Serratia_liquefaciens_S45_bc45__testmultiplegenomes.RAST.CDS.586)

12. amidase, EC 3.5.1.4
   4-Guanidinobutanamide + Water => 4-Guanidinobutanoate + Ammonium  (cytosol)
   Genes: Serratia_liquefaciens_S45_bc45__testmultiplegenomes.RAST.CDS.5141 or Serratia_liquefaciens_S45_bc45__testmultiplegenomes.RAST.CDS.975

13. 4-Guanidinobutanoate amidinohydrolase
   4-Guanidinobutanoate + Water <=> 4-Aminobutanoate + Urea  (cytosol)
   Genes: Serratia_liquefaciens_S45_bc45__testmultiplegenomes.RAST.CDS.159

14. urease, EC 3.5.1.5
   Water + 2 proton + Urea => Carbon dioxide + 2 Ammonium  (cytosol)
   Genes: Serratia_liquefaciens_S45_bc45__testmultiplegenomes.RAST.CDS.3356 or Serratia_liquefaciens_S45_bc45__testmultiplegenomes.RAST.CDS.3355

15. amidase, EC 3.5.1.11, 3.5.1.4
   Water + 2-Phenylacetamide => Ammonium + phenylacetate  (cytosol)
   Genes: Serratia_liquefaciens_S45_bc45__testmultiplegenomes.RAST.CDS.5141 or Serratia_liquefaciens_S45_bc45__testmultiplegenomes.RAST.CDS.975

16. amidase, EC 3.5.1.4
   Acetamide + Water => Acetate + Ammonium  (cytosol)
   Genes: Serratia_liquefaciens_S45_bc45__testmultiplegenomes.RAST.CDS.5141 or Serratia_liquefaciens_S45_bc45__testmultiplegenomes.RAST.CDS.975

17. amidase, EC 3.5.1.4
   Acrylamide + Water => acrylate + Ammonium  (cytosol)
   Genes: Serratia_liquefaciens_S45_bc45__testmultiplegenomes.RAST.CDS.975 or Serratia_liquefaciens_S45_bc45__testmultiplegenomes.RAST.CDS.5141

18. arginine decarboxylase, EC 4.1.1.19
   L-arginine + proton => agmatinium(2+) + Carbon dioxide  (cytosol)
   Genes: Serratia_liquefaciens_S45_bc45__testmultiplegenomes.RAST.CDS.2814

19. agmatinase, EC 3.5.3.11
   agmatinium(2+) + Water => Putrescine + Urea  (cytosol)
   Genes: Serratia_liquefaciens_S45_bc45__testmultiplegenomes.RAST.CDS.2815

20. Arginine succinyltransferase, EC 2.3.1.109
   L-arginine + Succinyl-CoA => Coenzyme A + proton + N2-Succinyl-L-arginine  (cytosol)
   Genes: Serratia_liquefaciens_S45_bc45__testmultiplegenomes.RAST.CDS.4151

21. Succinylarginine dihydrolase, EC 3.5.3.23
   2 Water + 2 proton + N2-Succinyl-L-arginine => Carbon dioxide + 2 Ammonium + N2-Succinyl-L-ornithine  (cytosol)
   Genes: Serratia_liquefaciens_S45_bc45__testmultiplegenomes.RAST.CDS.4153

22. Succinylornithine transaminase, EC 2.6.1.81
   2-Oxoglutarate + N2-Succinyl-L-ornithine => L-glutamate + N2-Succinyl-L-glutamate 5-semialdehyde  (cytosol)
   Genes: Serratia_liquefaciens_S45_bc45__testmultiplegenomes.RAST.CDS.4150

23. Succinylglutamic semialdehyde dehydrogenase, EC 1.2.1.71
   Water + Nicotinamide adenine dinucleotide + N2-Succinyl-L-glutamate 5-semialdehyde => 2 proton + Nicotinamide adenine dinucleotide - reduced + N2-Succinyl-L-glutamate  (cytosol)
   Genes: Serratia_liquefaciens_S45_bc45__testmultiplegenomes.RAST.CDS.4152

24. Succinylglutamate desuccinylase, EC 3.5.1.96
   Water + N2-Succinyl-L-glutamate => L-glutamate + Succinate  (cytosol)
   Genes: Serratia_liquefaciens_S45_bc45__testmultiplegenomes.RAST.CDS.4154

25. Creatinine iminohydrolase
   creatinine + Water + proton <=> N-Methylhydantoin + Ammonium  (cytosol)
   Genes: Serratia_liquefaciens_S45_bc45__testmultiplegenomes.RAST.CDS.2261 or Serratia_liquefaciens_S45_bc45__testmultiplegenomes.RAST.CDS.2262

26. 2-dehydro-3-deoxy-phosphogluconate aldolase, EC 4.1.3.16, 4.1.3.42
   4-hydroxy-2-oxoglutarate(2-) <=> glyoxylate + Pyruvate  (cytosol)
   Genes: (Serratia_liquefaciens_S45_bc45__testmultiplegenomes.RAST.CDS.2356 or Serratia_liquefaciens_S45_bc45__testmultiplegenomes.RAST.CDS.4241) and (Serratia_liquefaciens_S45_bc45__testmultiplegenomes.RAST.CDS.2356 or Serratia_liquefaciens_S45_bc45__testmultiplegenomes.RAST.CDS.4241)

27. gamma-glutamyl-gamma aminobutyric acid dehydrogenase, EC 1.2.1.-
   gamma-glutamyl-gamma-butyraldehyde + Water + Nicotinamide adenine dinucleotide phosphate <=> gamma-glutamyl-gamma aminobutyric acid + 2 proton + Nicotinamide adenine dinucleotide phosphate - reduced  (cytosol)
   Genes: Serratia_liquefaciens_S45_bc45__testmultiplegenomes.RAST.CDS.5057

28. Gamma-glutamyl-gamma aminobutyric acid dehydrogenase, NAD
   gamma-glutamyl-gamma-butyraldehyde + Water + Nicotinamide adenine dinucleotide <=> gamma-glutamyl-gamma aminobutyric acid + 2 proton + Nicotinamide adenine dinucleotide - reduced  (cytosol)
   Genes: Serratia_liquefaciens_S45_bc45__testmultiplegenomes.RAST.CDS.5057

29. methylthioadenosine nucleosidase, EC 3.2.2.16, 3.2.2.9
   5-Methylthioadenosine + Water => 5-Methylthio-D-ribose + Adenine  (cytosol)
   Genes: (Serratia_liquefaciens_S45_bc45__testmultiplegenomes.RAST.CDS.140 or Serratia_liquefaciens_S45_bc45__testmultiplegenomes.RAST.CDS.1117) and (Serratia_liquefaciens_S45_bc45__testmultiplegenomes.RAST.CDS.1117 or Serratia_liquefaciens_S45_bc45__testmultiplegenomes.RAST.CDS.140)

30. 5-methylthioribose kinase, EC 2.7.1.100
   5-Methylthio-D-ribose + ATP => 5-Methylthio-5-deoxy-D-ribose 1-phosphate + ADP + proton  (cytosol)
   Genes: Serratia_liquefaciens_S45_bc45__testmultiplegenomes.RAST.CDS.969

31. 5-Methylthioribose-1-Phosphate Isomerase, EC 5.3.1.23
   5-Methylthio-5-deoxy-D-ribose 1-phosphate <=> 5-Methylthio-5-deoxy-D-ribulose 1-phosphate  (cytosol)
   Genes: Serratia_liquefaciens_S45_bc45__testmultiplegenomes.RAST.CDS.970

32. 5-Methylthio-5-Deoxy-D-Ribulose 1-Phosphate Dehydratase, EC 4.2.1.109
   5-Methylthio-5-deoxy-D-ribulose 1-phosphate => 2,3-diketo-5-methylthio-1-phosphopentane + Water  (cytosol)
   Genes: Serratia_liquefaciens_S45_bc45__testmultiplegenomes.RAST.CDS.973

33. ornithine cyclodeaminase, EC 4.3.1.12
   Ornithine => Ammonium + L-proline  (cytosol)
   Genes: Serratia_liquefaciens_S45_bc45__testmultiplegenomes.RAST.CDS.1874 or Serratia_liquefaciens_S45_bc45__testmultiplegenomes.RAST.CDS.3993

34. L-ProlineNADP+ 5-oxidoreductase
   Nicotinamide adenine dinucleotide phosphate + L-proline <=> 1-Pyrroline-5-carboxylate + 2 proton + Nicotinamide adenine dinucleotide phosphate - reduced  (cytosol)
   Genes: Serratia_liquefaciens_S45_bc45__testmultiplegenomes.RAST.CDS.2757

35. L-ProlineNAD+ 5-Oxidoreductase, EC 1.5.1.2, 1.5.99.8
   Nicotinamide adenine dinucleotide + L-proline => 1-Pyrroline-5-carboxylate + 2 proton + Nicotinamide adenine dinucleotide - reduced  (cytosol)
   Genes: Serratia_liquefaciens_S45_bc45__testmultiplegenomes.RAST.CDS.2757

36. Proline Dehydrogenase, EC 1.5.-.-, 1.5.99.8
   Flavin adenine dinucleotide oxidized + L-proline => 1-Pyrroline-5-carboxylate + Flavin adenine dinucleotide reduced + proton  (cytosol)
   Genes: Serratia_liquefaciens_S45_bc45__testmultiplegenomes.RAST.CDS.4064

37. Spermidine acetyltransferase, EC 2.3.1.57
   Acetyl-CoA + Spermidine => N(1)-acetylspermidinium(2+) + Coenzyme A + proton  (cytosol)
   Genes: Serratia_liquefaciens_S45_bc45__testmultiplegenomes.RAST.CDS.3302

38. Spermidine acetyltransferase (N8), EC 2.3.1.57, 2.6.1.29
   Acetyl-CoA + Spermidine => Coenzyme A + proton + N(8)-acetylspermidinium(2+)  (cytosol)
   Genes: Serratia_liquefaciens_S45_bc45__testmultiplegenomes.RAST.CDS.3302

Subsystem: Arginine and proline metabolism